Pyruvate metabolism in Staphylococcus aureus M0252
Subsystem of AGORA2 Staphylococcus aureus M0252, a genome-scale metabolic model of Staphylococcus aureus M0252, version 2.01. It holds 22 reactions and 26 genes.

1. aldehyde dehydrogenase (aminoacetaldehyde, nad[c]), EC 1.2.1.3
   Aminoacetaldehyde + Water + Nicotinamide adenine dinucleotide <-> Glycine + 2 proton + Nicotinamide adenine dinucleotide - reduced  (cytosol)
   Genes: SY9_RS05940 or SY9_RS05340

2. acetoin dehydrogenase, EC 1.1.1.5
   (R)-Acetoin + Nicotinamide adenine dinucleotide -> Diacetyl + proton + Nicotinamide adenine dinucleotide - reduced  (cytosol)
   Genes: SY9_RS09415

3. 2-Oxogluterate synthase, EC 1.2.4.2, 1.8.1.4, 2.3.1.61
   Carbon dioxide + Nicotinamide adenine dinucleotide - reduced + Succinyl-CoA -> 2-Oxoglutarate + Coenzyme A + Nicotinamide adenine dinucleotide  (cytosol)
   Genes: SY9_RS15620 or SY9_RS15615

4. alcohol dehydrogenase (glycerol), EC 1.1.1.1
   D-Glyceraldehyde + proton + Nicotinamide adenine dinucleotide - reduced <-> Glycerol + Nicotinamide adenine dinucleotide  (cytosol)
   Genes: SY9_RS11730 or SY9_RS09525

5. Dihydroxyacetone phosphotransferase, EC 2.7.1.121
   glycerone + Phosphoenolpyruvate -> Dihydroxyacetone phosphate + Pyruvate  (cytosol)
   Genes: SY9_RS11955 or SY9_RS11955 or SY9_RS11950 or SY9_RS11945

6. D-Lactate Dehydrogenase, EC 1.1.1.28
   D-lactate + Nicotinamide adenine dinucleotide <-> proton + Nicotinamide adenine dinucleotide - reduced + Pyruvate  (cytosol)
   Genes: SY9_RS07900 or SY9_RS08080

7. pyruvate formate lyase, EC 2.3.1.54
   Coenzyme A + Pyruvate -> Acetyl-CoA + Formate  (cytosol)
   Genes: SY9_RS09900 or SY9_RS09905

8. acetaldehyde dehydrogenase (acetylating), EC 1.2.1.10
   Acetaldehyde + Coenzyme A + Nicotinamide adenine dinucleotide <-> Acetyl-CoA + proton + Nicotinamide adenine dinucleotide - reduced  (cytosol)
   Genes: SY9_RS09525

9. Acetyl-CoA:carbon-dioxide ligase (ADP-forming), EC 6.4.1.2
   Acetyl-CoA + Carboxybiotin-carboxyl-carrier protein -> Holocarboxylase (biotin covalent bound to Lys residue of apoC) + Malonyl-CoA  (cytosol)
   Genes: SY9_RS04075 and SY9_RS04080

10. phosphotransacetylase, EC 2.3.1.8
   Acetyl-CoA + hydrogenphosphate <-> Acetyl phosphate + Coenzyme A  (cytosol)
   Genes: SY9_RS11645

11. acetate kinase, EC 2.7.2.1
   Acetate + ATP <-> Acetyl phosphate + ADP  (cytosol)
   Genes: SY9_RS04130

12. acylphosphatase (2), EC 3.6.1.7
   Acetyl phosphate + Water -> Acetate + proton + hydrogenphosphate  (cytosol)
   Genes: SY9_RS15575

13. pyruvate oxidase, EC 1.2.2.2
   Water + Pyruvate + Ubiquinone-8 -> Acetate + Carbon dioxide + Ubiquinol-8  (cytosol)
   Genes: SY9_RS07980 or SY9_RS07980

14. pyruvate decarboxylase, EC 4.1.1.1
   proton + Pyruvate -> Acetaldehyde + Carbon dioxide  (cytosol)
   Genes: SY9_RS09720

15. Hydroxyacylglutathione Hydrolase, EC 3.1.2.6
   Water + (R)-S-lactoylglutathionate(1-) -> Reduced glutathione + proton + D-lactate  (cytosol)
   Genes: SY9_RS16255

16. D-Lactate dehydrogenase irreversible, EC 1.1.2.4, 1.1.2.5
   2 Ferricytochrome c + D-lactate -> 2 Ferrocytochrome C + 2 proton + Pyruvate  (cytosol)
   Genes: SY9_RS08080 or SY9_RS07900

17. D-lactate dehydrogenase, EC 1.1.2.4
   D-lactate + Ubiquinone-8 -> Pyruvate + Ubiquinol-8  (cytosol)
   Genes: SY9_RS07900 or SY9_RS08080

18. Lactaldehyde Dehydrogenase, EC 1.2.1.22
   Water + (S)-lactaldehyde + Nicotinamide adenine dinucleotide -> 2 proton + L-lactate + Nicotinamide adenine dinucleotide - reduced  (cytosol)
   Genes: SY9_RS09620

19. L-Lactate dehydrogenase, irreversible
   2 Ferricytochrome c + L-lactate -> 2 Ferrocytochrome C + 2 proton + Pyruvate  (cytosol)
   Genes: SY9_RS09975 or SY9_RS08295

20. L-Lactate dehydrogenase (ubiquinone), EC 1.1.2.3
   L-lactate + Ubiquinone-8 -> Pyruvate + Ubiquinol-8  (cytosol)
   Genes: SY9_RS08295 or SY9_RS09975

21. L-Lactate dehydrogenase (menaquinone), EC 1.1.2.3
   L-lactate + Menaquinone 8 -> Menaquinol 8 + Pyruvate  (cytosol)
   Genes: SY9_RS08295 or SY9_RS09975

22. Malic Enzyme (NADP), EC 1.1.1.40
   L-malate + Nicotinamide adenine dinucleotide phosphate -> Carbon dioxide + Nicotinamide adenine dinucleotide phosphate - reduced + Pyruvate  (cytosol)
   Genes: SY9_RS04085